starch biosynthesis in an organism or community that the file does not name
Subsystem of GCA_000742135.1 (dienerlab/2026_strain_course), a genome-scale metabolic model of an organism or community that the file does not name. It holds 15 reactions and 8 genes.

1. ATP:alpha-D-glucose-1-phosphate adenylyltransferase (rxn00695_c0), EC 2.7.7.27
   ATP + Glucose-1-phosphate <-> PPi + ADPglucose  (cytosol)
   Genes: KN046818_1_4291
   KEGG R00948; MetaNetX MNXR100243

2. glycogen synthase (ADPGlc) (rxn08615_c0), EC 2.4.1.21
   ADPglucose + glycogen(n-1) -> ADP + Glycogen  (cytosol)
   Genes: KN046818_1_4290

3. 1,4-alpha-glucan branching enzyme (rxn09399_c0), EC 2.4.1.18
   Amylose <-> Glycogen  (cytosol)
   Genes: KN046818_1_4293

4. alpha-D-Glucose 1-phosphate 1,6-phosphomutase (rxn00704_c0), EC 5.4.2.2
   Glucose-1-phosphate <-> D-glucose-6-phosphate  (cytosol)
   Genes: KN046818_1_1194 or KN046818_1_4101
   KEGG R08639; MetaNetX MNXR102548

5. D-glucose-6-phosphate aldose-ketose-isomerase (rxn00558_c0), EC 5.3.1.9
   D-glucose-6-phosphate <-> D-fructose-6-phosphate  (cytosol)
   Genes: KN046818_1_329
   KEGG R00771; MetaNetX MNXR106678

6. beta-D-Glucose 6-phosphate ketol-isomerase (rxn02380_c0), EC 5.3.1.9
   beta-D-Glucose 6-phosphate <-> D-fructose-6-phosphate  (cytosol)
   Genes: KN046818_1_329

7. alpha-D-Glucose 6-phosphate ketol-isomerase (rxn01977_c0), EC 5.3.1.9
   D-glucose-6-phosphate <-> beta-D-Glucose 6-phosphate  (cytosol)
   Genes: KN046818_1_329

8. alpha-D-glucose 1,6-phosphomutase (rxn12204_c0), EC 5.4.2.2
   Glucose-1-phosphate <-> beta-D-Glucose 6-phosphate  (cytosol)
   Genes: KN046818_1_1194 or KN046818_1_4101

9. D-Ribose 1,5-phosphomutase (rxn00778_c0), EC 5.4.2.2
   Ribose 1-phosphate <-> ribose-5-phosphate  (cytosol)
   Genes: KN046818_1_1194 or KN046818_1_4101 or KN046818_1_440
   MetaNetX MNXR106810

10. alpha-D-Hexose 1-phosphate 1,6-phosphomutase (rxn02379_c0), EC 5.4.2.2
   alpha-D-Hexose 1-phosphate <-> alpha-D-Hexose 6-phosphate  (cytosol)
   Genes: KN046818_1_1194 or KN046818_1_4101
   KEGG R03319; MetaNetX MNXR108091

11. 1,4-alpha-glucan branching enzyme (glycogen -> bglycogen) (rxn08605_c0), EC 2.4.1.18
   branching glycogen -> Glycogen  (cytosol)
   Genes: KN046818_1_4293

12. D-Ribose 1,5-phosphomutase (rxn15115_c0), EC 5.4.2.2
   Ribose 1-phosphate <-> alpha-D-Ribose 5-phosphate  (cytosol)
   Genes: KN046818_1_1194 or KN046818_1_4101 or KN046818_1_440

13. alpha-D-Glucose 6-phosphate ketol-isomerase (rxn15364_c0), EC 5.3.1.9
   6-O-phosphonato-alpha-D-glucopyranose <-> 6-O-phosphonato-beta-D-fructofuranose  (cytosol)
   Genes: KN046818_1_329

14. rxn90051_c0, EC 2.4.1.21
   H2O + 4 ATP + 4 Glucose-1-phosphate -> 4 PPi + 4 ADP + glycogen(n-1)  (cytosol)
   Genes: KN046818_1_4290

15. debranching enzyme, glycogen α-1,6-glucanohydrolase (rxn90123_c0), EC 3.2.1.68
   H2O + Glycogen -> Maltose + Amylotriose  (extracellular space)
   Genes: KN046818_1_4292

Genes: KN046818_1_329, KN046818_1_4291, KN046818_1_1194, KN046818_1_4101, KN046818_1_440, KN046818_1_4293, KN046818_1_4290, KN046818_1_4292